Cardiolipin Biosynthesis CL(18:1(9Z)/18:2(9Z,12Z)/22:5(4Z,7Z,10Z,13Z,16Z)/22:5(4Z,7Z,10Z,13Z,16Z)) (SMP0094589, PW095610)

Organism: Rattus norvegicus
Category: Metabolic

Reactions
1. NADH + Dihydroxyacetone phosphate + Hydrogen Ion => NAD + Glycerol 3-phosphate; catalyst: Glycerol-3-phosphate dehydrogenase [NAD(+)], cytoplasmic (Gpd1l)
2. Oleoyl-CoA + Glycerol 3-phosphate => Coenzyme A + LPA(18:1(9Z)/0:0); catalyst: Glycerol-3-phosphate acyltransferase 2, mitochondrial (Gpat2)
3. Linoleoyl-CoA + LPA(18:1(9Z)/0:0) => Coenzyme A + PA(18:1(9Z)/18:2(9Z,12Z)); catalyst: 1-acylglycerol-3-phosphate O-acyltransferase 1
4. Transport: PA(18:1(9Z)/18:2(9Z,12Z)) [Mitochondrial Outer Membrane] => PA(18:1(9Z)/18:2(9Z,12Z)) [Mitochondrial Inner Membrane]
5. Cytidine triphosphate + PA(18:1(9Z)/18:2(9Z,12Z)) => CDP-DG(18:1(9Z)/18:2(9Z,12Z)) + Pyrophosphate; catalyst: Phosphatidate cytidylyltransferase (Cds2); EC 2.7.7.41
6. CDP-DG(18:1(9Z)/18:2(9Z,12Z)) + Glycerol 3-phosphate => Cytidine monophosphate + PGP(18:1(9Z)/18:2(9Z,12Z)); catalyst: CDP-diacylglycerol--glycerol-3-phosphate 3-phosphatidyltransferase (Pgs1); EC 2.7.8.5
7. Water + PGP(18:1(9Z)/18:2(9Z,12Z)) => PG(18:1(9Z)/18:2(9Z,12Z)) + Phosphate; catalyst: Phosphatidylglycerophosphatase and protein-tyrosine phosphatase 1 (Ptpmt1)
8. PG(18:1(9Z)/18:2(9Z,12Z)) + CDP-DG(22:5(4Z,7Z,10Z,13Z,16Z)/22:5(4Z,7Z,10Z,13Z,16Z)) => Cytidine monophosphate + CL(18:1(9Z)/18:2(9Z,12Z)/22:5(4Z,7Z,10Z,13Z,16Z)/22:5(4Z,7Z,10Z,13Z,16Z)); catalyst: Cardiolipin synthase (CMP-forming) (Crls1)

Linked pathways
Glycolysis via Dihydroxyacetone phosphate

Proteins
Phosphatidate cytidylyltransferase (Cds2, G3V8W2); Phosphatidylglycerophosphatase and protein-tyrosine phosphatase 1 (Ptpmt1, G3V7B6); CDP-diacylglycerol--glycerol-3-phosphate 3-phosphatidyltransferase (Pgs1, D4A5W8); Cardiolipin synthase (CMP-forming) (Crls1, Q5U2V5); Glycerol-3-phosphate dehydrogenase [NAD(+)] (Gpd1l, D3ZAP9); Glycerol-3-phosphate acyltransferase 2, mitochondrial (Gpat2, D3ZI76); 1-acylglycerol-3-phosphate O-acyltransferase 1

Metabolites
CDP-DG(18:1(9Z)/18:2(9Z,12Z)); CDP-DG(22:5(4Z,7Z,10Z,13Z,16Z)/22:5(4Z,7Z,10Z,13Z,16Z)); CL(18:1(9Z)/18:2(9Z,12Z)/22:5(4Z,7Z,10Z,13Z,16Z)/22:5(4Z,7Z,10Z,13Z,16Z)); Coenzyme A; Cytidine monophosphate; Cytidine triphosphate; Dihydroxyacetone phosphate; Glycerol 3-phosphate; Hydrogen Ion; LPA(18:1(9Z)/0:0); Linoleoyl-CoA; NAD; NADH; Oleoyl-CoA; PA(18:1(9Z)/18:2(9Z,12Z)); PG(18:1(9Z)/18:2(9Z,12Z)); PGP(18:1(9Z)/18:2(9Z,12Z)); Phosphate; Pyrophosphate; Water

Description
Cardiolipin (CL) is an important component of the inner mitochondrial membrane where it constitutes about 20% of the total lipid composition. It is essential for the optimal function of numerous enzymes that are involved in mitochondrial energy metabolism (Wikipedia). Cardiolipin biosynthesis occurs mainly in the mitochondria, but there also exists an alternative synthesis route for CDP-diacylglycerol that takes place in the endoplasmic reticulum. This second route may supplement this pathway. All membrane-localized enzymes are coloured dark green in the image. First, dihydroxyacetone phosphate (or glycerone phosphate) from glycolysis is used by the cytosolic enzyme glycerol-3-phosphate dehydrogenase [NAD(+)] to synthesize sn-glycerol 3-phosphate. Second, the mitochondrial outer membrane enzyme glycerol-3-phosphate acyltransferase esterifies an acyl-group to the sn-1 position of sn-glycerol 3-phosphate to form 1-acyl-sn-glycerol 3-phosphate (lysophosphatidic acid or LPA). Third, the enzyme 1-acyl-sn-glycerol-3-phosphate acyltransferase converts LPA into phosphatidic acid (PA or 1,2-diacyl-sn-glycerol 3-phosphate) by esterifying an acyl-group to the sn-2 position of the glycerol backbone. PA is then transferred to the inner mitochondrial membrane to continue cardiolipin synthesis. Fourth, magnesium-dependent phosphatidate cytidylyltransferase catalyzes the conversion of PA into CDP-diacylglycerol. Fifth, CDP-diacylglycerol--glycerol-3-phosphate 3-phosphatidyltransferase synthesizes phosphatidylglycerophosphate (PGP). Sixth, phosphatidylglycerophosphatase and protein-tyrosine phosphatase dephosphorylates PGP to form phosphatidylglycerol (PG). Last, cardiolipin synthase catalyzes the synthesis of cardiolipin by transferring a phosphatidyl group from a second CDP-diacylglycerol to PG. It requires a divalent metal cation cofactor.